Bacillus_amyloliquefaciens_strain_ONU_553_SEED_model (emmamglass/reconstructor): Tyrosine metabolism
Organism: Bacillus amyloliquefaciens
3 reactions and 4 genes.
The model file names no subsystems; reactions are grouped by the subsystem or pathway that their identifiers have in BiGG, VMH, KEGG or MetaCyc, so a group may be only a fragment of its pathway.

reaction | equation | compartment | EC | gene rule | PMID
rxn02363_c0: 3-Hydroxyphenylacetate,NADH:oxygen oxidoreductase (3-hydroxylating) | NADH + O2 + H+ + 3-Hydroxyphenylacetate => H2O + NAD + Homoprotocatechuate | cytosol_0 | 1.14.13.3, 1.14.14.9 | fig|1390.556.peg.213 | -
rxn01945_c0: 4-hydroxyphenylacetate,NADH:oxygen oxidoreductase (3-hydroxylating) | NADH + O2 + H+ + 4-Hydroxyphenylacetate => H2O + NAD + Homoprotocatechuate | cytosol_0 | 1.14.13.3, 1.14.14.9 | fig|1390.556.peg.213 | -
rxn03333_c0: 3,4-Dihydroxyphenylethyleneglycol:NAD+ oxidoreductase | NAD + 3,4-Dihydroxyphenylethyleneglycol <=> NADH + H+ + 3,4-Dihydroxymandelaldehyde | cytosol_0 | 1.1.1.1 | fig|1390.556.peg.1956 or fig|1390.556.peg.537 or fig|1390.556.peg.1835 | -